Valine, leucine, and isoleucine metabolism in Pediococcus acidilactici D3
Subsystem of AGORA2 Pediococcus acidilactici D3, a genome-scale metabolic model of Pediococcus acidilactici D3, version 2.01. It holds 7 reactions and 2 genes.
Reactions are grouped by the subsystem they have in other AGORA2 strains.

reaction | equation | compartment | EC | gene rule | PMID
ACLS_b: 2-Acetolactate pyruvate-lyase (carboxylating) | (S)-2-Acetolactate + Thiamine diphosphate <=> Hydroxy ethyl Thiamin diphosphate + Pyruvate | cytoplasm | 2.2.1.6 | PAD3_RS00340 | -
ACLS_a: pyruvatethiamin diphosphate acetaldehydetransferase | H+ + Pyruvate + Thiamine diphosphate => CO2 + Hydroxy ethyl Thiamin diphosphate | cytoplasm | 2.2.1.6 | PAD3_RS00340 | -
LLEUDr: L-leucine:NAD+ oxidoreductase(deaminating) | H2O + L-leucine + NAD+ <=> 4-methyl-2-oxopentanoate + H+ + NADH + Ammonium | cytoplasm | 1.4.1.9 | - | -
OIVD1r: 2-oxoisovalerate dehydrogenase (acylating; 4-methyl-2-oxopentaoate) | 4-methyl-2-oxopentanoate + CoA + NAD+ <=> CO2 + Isovaleryl-CoA + NADH | cytoplasm | 1.2.1.25 | - | -
L_ILE3MR: ile-L[c]:nad[c]+ oxidoreductase(deaminating) | H2O + L-isoleucine + NAD+ <=> 3-methyl-2-oxopentanoate + H+ + NADH + Ammonium | cytoplasm | 1.4.1.9 | - | -
OIVD3: 2-oxoisovalerate dehydrogenase (acylating; 3-methyl-2-oxopentanoate) | 3-methyl-2-oxopentanoate + CoA + NAD+ => 2-methylbutanoyl-CoA(4-) + CO2 + NADH | cytoplasm | 1.2.1.25 | - | -
MACCOAT: 2-Methylacetyl-CoA thiolase | 2-methylacetoacetyl-CoA(4-) + CoA => Acetyl-CoA + Propanoyl-CoA | cytoplasm | 2.3.1.16 | PAD3_RS02310 | -

Genes: PAD3_RS00340, PAD3_RS02310